Pathway: Carbon metabolism - Pseudomonas viridinivis
KEGG pathway pvii01200
Organism: Pseudomonas viridinivis (Prokaryotes > Bacteria > other Gammaproteobacteria > Pseudomonas)
The steps and any description are KEGG's general ones. This genome's genes are matched to them by orthology.
Only part of this genome's gene assignments is listed here.
Class: Pathway map

[Citrate cycle, first carbon oxidation, oxaloacetate => 2-oxoglutarate (module M00010, complete in this genome)]
(1) Oxaloacetate + Acetyl-CoA <=> Citrate. Citrate + CoA <=> Acetyl-CoA + H2O + Oxaloacetate (R00351, EC 2.3.3.5). Catalysed by 2-methylcitrate synthase: prpC (AABC73_18465).
(2) Citrate => Isocitrate. Citrate <=> cis-Aconitate + H2O (R01325, EC 4.2.1.3). Catalysed by aconitate hydratase 2 / 2-methylisocitrate dehydratase: acnB (AABC73_20180). Then: Isocitrate <=> cis-Aconitate + H2O (R01900, EC 4.2.1.3). Catalysed by aconitate hydratase 2 / 2-methylisocitrate dehydratase: acnB. Alternatively: Citrate <=> Isocitrate (R01324, EC 4.2.1.3). Catalysed by aconitate hydratase 2 / 2-methylisocitrate dehydratase: acnB.
(3) Isocitrate => 2-Oxoglutarate. Reaction R01899 then R00268 or R00267 or R00709.

[Pentose phosphate pathway, oxidative phase, glucose-6P => ribulose-5P (module M00006, partly present)]
(1) beta-D-Glucose 6-phosphate => D-Glucono-1,5-lactone 6-phosphate. beta-D-Glucose 6-phosphate + NADP+ <=> D-Glucono-1,5-lactone 6-phosphate + NADPH + H+ (R02736, EC 1.1.1.363, 1.1.1.49). Catalysed by glucose-6-phosphate 1-dehydrogenase: zwf (AABC73_05900), zwf (AABC73_15600). Alternatively: beta-D-Glucose 6-phosphate + NAD+ <=> D-Glucono-1,5-lactone 6-phosphate + NADH + H+ (R10907, EC 1.1.1.363). Catalysed by glucose-6-phosphate 1-dehydrogenase: zwf.
(2) D-Glucono-1,5-lactone 6-phosphate => 6-Phospho-D-gluconate. Reaction R02035.
(3) 6-Phospho-D-gluconate => D-Ribulose 5-phosphate. 6-Phospho-D-gluconate + NADP+ <=> D-Ribulose 5-phosphate + CO2 + NADPH + H+ (R01528, EC 1.1.1.44). Catalysed by 6-phosphogluconate dehydrogenase: gnd (AABC73_15605). Alternatively: 6-Phospho-D-gluconate + NAD+ <=> D-Ribulose 5-phosphate + CO2 + NADH + H+ (R10221, EC 1.1.1.343). Catalysed by 6-phosphogluconate dehydrogenase: gnd.

[Glycine cleavage system (module M00621, partly present)]
(1) Glycine + Lipoylprotein => [Protein]-S8-aminomethyldihydrolipoyllysine + CO2. Reaction R03425.
(2) [Protein]-S8-aminomethyldihydrolipoyllysine + Tetrahydrofolate <=> Dihydrolipoylprotein + 5,10-Methylenetetrahydrofolate + Ammonia (R04125, EC 2.1.2.10). Catalysed by glycine cleavage system T protein (aminomethyltransferase): gcvT (AABC73_05785), gcvT (AABC73_28285).
(3) Dihydrolipoylprotein => Lipoylprotein. Dihydrolipoylprotein + NAD+ <=> Lipoylprotein + NADH + H+ (R03815, EC 1.8.1.4). Catalysed by dihydrolipoyl dehydrogenase: lpdA (AABC73_18865), lpdA (AABC73_28620).
(4) From the substrate of step 2: Glycine + Tetrahydrofolate => Ammonia + 5,10-Methylenetetrahydrofolate. Glycine + Tetrahydrofolate + NAD+ <=> 5,10-Methylenetetrahydrofolate + Ammonia + CO2 + NADH + H+ (R01221, EC 1.4.1.27). Catalysed by dihydrolipoyl dehydrogenase: lpdA; glycine cleavage system T protein (aminomethyltransferase): gcvT.

[Serine biosynthesis, glycerate-3P => serine (module M00020, partly present)]
(1) 3-Phospho-D-glycerate => 3-Phosphonooxypyruvate. Reaction R01513.
(2) 3-Phosphonooxypyruvate => O-Phospho-L-serine. O-Phospho-L-serine + 2-Oxoglutarate <=> 3-Phosphonooxypyruvate + L-Glutamate (R04173, EC 2.6.1.52). Catalysed by phosphoserine aminotransferase: serC (AABC73_21490).
(3) O-Phospho-L-serine => L-Serine. O-Phospho-L-serine + H2O <=> L-Serine + Orthophosphate (R00582, EC 3.1.3.3). Catalysed by phosphoserine phosphatase: serB (AABC73_03055); phosphoserine / homoserine phosphotransferase: thrH (AABC73_18565).

[Further reactions]
  Acetyl-CoA => Malonyl-CoA. ATP + Acetyl-CoA + HCO3- <=> ADP + Orthophosphate + Malonyl-CoA (R00742, EC 6.4.1.2). Catalysed by acetyl-CoA carboxylase, biotin carboxylase subunit: accC (AABC73_03575); acetyl-CoA carboxylase carboxyl transferase subunit beta: accD (AABC73_20445).
  3-Hydroxypropionyl-CoA => Propenoyl-CoA. 3-Hydroxypropionyl-CoA <=> Propenoyl-CoA + H2O (R03045, EC 4.2.1.17). Catalysed by 3-hydroxyacyl-CoA dehydrogenase / enoyl-CoA hydratase / 3-hydroxybutyryl-CoA epimerase / enoyl-CoA isomerase: fadB (AABC73_19335).
  Crotonoyl-CoA <=> (S)-3-Hydroxybutanoyl-CoA. (S)-3-Hydroxybutanoyl-CoA <=> Crotonoyl-CoA + H2O (R03026, EC 4.2.1.17). Catalysed by 3-hydroxyacyl-CoA dehydrogenase / enoyl-CoA hydratase / 3-hydroxybutyryl-CoA epimerase / enoyl-CoA isomerase: fadB.
  (S)-3-Hydroxybutanoyl-CoA <=> Acetoacetyl-CoA. (S)-3-Hydroxybutanoyl-CoA + NAD+ <=> Acetoacetyl-CoA + NADH + H+ (R01975, EC 1.1.1.35). Catalysed by 3-hydroxyacyl-CoA dehydrogenase / enoyl-CoA hydratase / 3-hydroxybutyryl-CoA epimerase / enoyl-CoA isomerase: fadB.
  Phosphoenolpyruvate => Oxaloacetate. Orthophosphate + Oxaloacetate <=> H2O + Phosphoenolpyruvate + CO2 (R00345, EC 4.1.1.31). Catalysed by phosphoenolpyruvate carboxylase: ppc (AABC73_06660).
  Succinate <=> Succinyl-CoA. ATP + Succinate + CoA <=> ADP + Orthophosphate + Succinyl-CoA (R00405, EC 6.2.1.5). Catalysed by succinyl-CoA synthetase alpha subunit: sucD (AABC73_18855); succinyl-CoA synthetase beta subunit: sucC (AABC73_18860).
  D-Glyceraldehyde 3-phosphate <=> Glycerone phosphate (R01015, EC 5.3.1.1). Catalysed by triosephosphate isomerase (TIM): tpiA (AABC73_04535).
  D-Ribose 5-phosphate <=> D-Ribulose 5-phosphate (R01056, EC 5.3.1.6). Catalysed by ribose 5-phosphate isomerase A: rpiA (AABC73_27510).
  Phosphoenolpyruvate => Pyruvate. ATP + Pyruvate <=> ADP + Phosphoenolpyruvate (R00200, EC 2.7.1.40). Catalysed by pyruvate kinase: pyk (AABC73_23450).
  Acetyl phosphate <=> Acetyl-CoA. Acetyl-CoA + Orthophosphate <=> CoA + Acetyl phosphate (R00230, EC 2.3.1.8). Catalysed by phosphate acetyltransferase: pta (AABC73_05260).
  Acetate => Acetyl-CoA. ATP + Acetate + CoA <=> AMP + Diphosphate + Acetyl-CoA (R00235, EC 6.2.1.1). Catalysed by acetyl-CoA synthetase: acs (AABC73_04640), acs (AABC73_08140).
  10-Formyltetrahydrofolate => 5,10-Methenyltetrahydrofolate. 5,10-Methenyltetrahydrofolate + H2O <=> 10-Formyltetrahydrofolate + H+ (R01655, EC 3.5.4.9). Catalysed by methylenetetrahydrofolate dehydrogenase (NADP+) / methenyltetrahydrofolate cyclohydrolase: folD (AABC73_20085).
  5,10-Methenyltetrahydrofolate => 5,10-Methylenetetrahydrofolate. 5,10-Methylenetetrahydrofolate + NADP+ <=> 5,10-Methenyltetrahydrofolate + NADPH (R01220, EC 1.5.1.5). Catalysed by methylenetetrahydrofolate dehydrogenase (NADP+) / methenyltetrahydrofolate cyclohydrolase: folD.
  6-Phospho-D-gluconate => 2-Dehydro-3-deoxy-6-phospho-D-gluconate. 6-Phospho-D-gluconate <=> 2-Dehydro-3-deoxy-6-phospho-D-gluconate + H2O (R02036, EC 4.2.1.12). Catalysed by phosphogluconate dehydratase: edd (AABC73_05840).
  L-Serine => O-Acetyl-L-serine. L-Serine + Acetyl-CoA <=> O-Acetyl-L-serine + CoA (R00586, EC 2.3.1.30). Catalysed by serine O-acetyltransferase: cysE (AABC73_06205), epsC (AABC73_28560).
  2-Methylcitrate => 2-Methyl-trans-aconitate. 2-Methylcitrate <=> 2-Methyl-trans-aconitate + H2O (R11263, EC 4.2.1.117). Catalysed by 2-methylcitrate dehydratase (2-methyl-trans-aconitate forming): acnD (AABC73_18460).
  2-Methyl-trans-aconitate <=> (Z)-But-2-ene-1,2,3-tricarboxylate (R11264, EC 5.3.3.-). Catalysed by 2-methylaconitate isomerase: prpF (AABC73_18455).
  (Z)-But-2-ene-1,2,3-tricarboxylate <=> (2S,3R)-3-Hydroxybutane-1,2,3-tricarboxylate. (2S,3R)-3-Hydroxybutane-1,2,3-tricarboxylate <=> (Z)-But-2-ene-1,2,3-tricarboxylate + H2O (R04425, EC 4.2.1.99). Catalysed by aconitate hydratase 2 / 2-methylisocitrate dehydratase: acnB.
  Isocitrate => Glyoxylate. Isocitrate <=> Succinate + Glyoxylate (R00479, EC 4.1.3.1). Catalysed by isocitrate/methylisocitrate lyase: aceA (AABC73_10070).
  Pyruvate => Acetyl-CoA. Pyruvate + CoA + NAD+ <=> Acetyl-CoA + CO2 + NADH + H+ (R00209, EC 1.2.1.104). Catalysed by pyruvate dehydrogenase E1 component: aceE (AABC73_02815); dihydrolipoyl dehydrogenase: lpdA; pyruvate dehydrogenase E2 component (dihydrolipoyllysine-residue acetyltransferase): aceF (AABC73_02810).
  2-Oxoglutarate => Succinyl-CoA. 2-Oxoglutarate + CoA + NAD+ <=> Succinyl-CoA + CO2 + NADH + H+ (R08549, EC 1.2.1.105). Catalysed by 2-oxoglutarate dehydrogenase E1 component: AABC73_18875; dihydrolipoyl dehydrogenase: lpdA; 2-oxoglutarate dehydrogenase E2 component (dihydrolipoamide succinyltransferase): odhB (AABC73_18870).
  Formaldehyde => Formate. Formaldehyde + NAD+ + H2O <=> Formate + NADH + H+ (R00604, EC 1.2.1.46). Catalysed by glutathione-independent formaldehyde dehydrogenase: fdhA (AABC73_26880).
  Formamide => Formate + Ammonia. Formamide + H2O <=> Formate + Ammonia (R00524, EC 3.5.1.49). Catalysed by formamidase: fmdA (AABC73_19390).

[Other genes on the map]
  prpB (AABC73_18470): methylisocitrate lyase [K03417; EC 4.1.3.30]

[Modules complete in this genome]
  Citrate cycle, first carbon oxidation, oxaloacetate => 2-oxoglutarate (M00010)
  Citrate cycle, second carbon oxidation, 2-oxoglutarate => oxaloacetate (M00011)
  Pentose phosphate pathway, non-oxidative phase, fructose-6P => ribose-5P (M00007)
  Pyruvate oxidation, pyruvate => acetyl-CoA (M00307)
  Methylcitrate cycle (M00982)
